C_scindens_ATCC35704 (cumbof/muODE): D-sorbitol degradation I
Organism: an organism or community that the file does not name
5 reactions and 3 genes.

- NAD + Sorbitol ⇌ H+ + NADH + D-Fructose in the cytosol. D-Glucitol:NAD+ 2-oxidoreductase (EC 1.1.1.14), encoded by CP036170_1_1627 or CP036170_1_667.
- ATP + D-Fructose → H+ + ADP + D-fructose-6-phosphate in the cytosol. ATP:D-fructose 6-phosphotransferase (EC 2.7.1.1, 2.7.1.2), encoded by CP036170_1_49.
- ATP + D-Fructose → H+ + ADP + 6-O-phosphonato-beta-D-fructofuranose in the cytosol. ATP:D-fructose 6-phosphotransferase (EC 2.7.1.1, 2.7.1.2), encoded by CP036170_1_49.
- NAD + L-Iditol ⇌ H+ + NADH + L-Sorbose in the cytosol. L-iditol:NAD+ 2-oxidoreductase (EC 1.1.1.14), encoded by CP036170_1_1627 or CP036170_1_667.
- ATP + FRUCTOSE → H+ + ADP + 6-O-phosphonato-beta-D-fructofuranose in the cytosol. ATP:D-fructose 6-phosphotransferase (EC 2.7.1.1, 2.7.1.2), encoded by CP036170_1_49.